Cysteine and methionine metabolism in an organism or community that the file does not name
Subsystem of bigg_universe (cdanielmachado/carveme), a genome-scale metabolic model of an organism or community that the file does not name. It holds 22 reactions.
The model file names no subsystems; reactions are grouped by the subsystem or pathway that their identifiers have in BiGG, VMH, KEGG or MetaCyc, so a group may be only a fragment of its pathway.

reaction | equation | compartment | EC | gene rule | PMID
3SPYRSPh: 3-sulfinopyruvate hydrolase (spontaneous), chloroplast | 3-Sulfinopyruvate + H2O <-> Pyruvate + Sulfite | chloroplast | 3.13.1 | - | -
3SPYRSPm_1: 3-sulfinopyruvate hydrolase (spontaneous), mitochondria | 3-Sulfinopyruvate + H2O <-> Pyruvate + Sulfite | mitochondria | 3.13.1 | - | -
ACSERSULL: O3-Acetyl-L-serine acetate-lyase (adding hydrogen sulfide), cytosol | O-Acetyl-L-serine + Thiosulfate <-> Acetate + H+ + S-Sulfo-L-cysteine | cytosol | 2.5.1.47 | - | -
CYSK2_I: O-Phospho-L-Serine-dependent S-Suflocysteine Synthase | H+ + O-Phospho-L-serine + Thiosulfate <-> Phosphate + S-Sulfo-L-cysteine | cytosol | - | - | -
ACSERSULLh: O3-Acetyl-L-serine acetate-lyase (adding hydrogen sulfide), chloroplast | O-Acetyl-L-serine + Thiosulfate <-> Acetate + H+ + S-Sulfo-L-cysteine | chloroplast | 2.5.1.47 | - | -
ACSERSULLm: O3-Acetyl-L-serine acetate-lyase (adding hydrogen sulfide), mitochondria | O-Acetyl-L-serine + Thiosulfate <-> Acetate + H+ + S-Sulfo-L-cysteine | mitochondria | 2.5.1.47 | - | -
CYST_II | Hydrogen sulfide + O-Phospho-L-serine <-> L-Cysteine + Phosphate | cytosol | - | - | -
CYSM_II: CysO-dependent L-cystein biosynthesis Mec+ | CysO-Cysteine <-> CysO + L-Cysteine | cytosol | - | - | -
CYSO_I: CysO Adenylation by MoeZ | ATP + CysO + H2O <-> CysO-amp + H+ + Diphosphate | cytosol | - | - | -
CYSO_II: CysO Sulfuration by MoeZ | CysO-amp + Hydrogen sulfide <-> AMP + CysO-SH | cytosol | - | - | -
CYSM_I: CysO-dependent L-cystein biosynthesis CysM | CysO-SH + O-Phospho-L-serine <-> CysO-Cysteine + Phosphate | cytosol | - | - | -
LCYSTST | L-Cysteine + H+ + Unsulfurated <-> L-Alanine + Sulfurated | cytosol | - | - | -
DM1PE_2 | 5-Methylthio-5-deoxy-D-ribulose 1-phosphate <-> 2 hydroxy 3 keto 5 methylthiopentenyl 1 phosphate C6H8O6PS | cytosol | - | - | -
M51PH | 5-Methylthio-5-deoxy-D-ribulose 1-phosphate + 2 H+ <-> H2O + 5-(methylthio)-2,3-dioxopentyl phosphate | cytosol | - | - | -
M523I | 5-(methylthio)-2,3-dioxopentyl phosphate <-> 2-hydroxy-3-keto-5-methylthio-1-phosphopentene | cytosol | - | - | -
H23KMP | 2-hydroxy-3-keto-5-methylthio-1-phosphopentene + H2O <-> 5-(methylthio)-2,3-dioxopentyl phosphate + 2 H+ + Phosphate | cytosol | - | - | -
M5DPP | H2O + 5-(methylthio)-2,3-dioxopentyl phosphate <-> 5-(methylthio)-2,3-dioxopentyl phosphate + 2 H+ + Phosphate | cytosol | - | - | -
METRR | L-Methionine <-> H+ + D-Methionine | cytosol | - | - | -
SHSL1h: O-Succinyl-L-homoserine succinate-lyase (adding cysteine) | L-Cysteine + O-Succinyl-L-homoserine <-> L-Cystathionine + H+ + Succinate | chloroplast | 2.5.1.48 | - | -
SHSL2h: O-succinyl-L-homoserine succinate-lyase (adding hydrogen sulfide) | Hydrogen sulfide + O-Succinyl-L-homoserine <-> L-Homocysteine + Succinate | chloroplast | 2.5.1.-, 2.5.1.48 | - | -
SHSL4h: O-Succinyl-L-homoserine succinate-lyase (deaminating;2-oxobutanoate-forming) | H2O + O-Succinyl-L-homoserine <-> 2-Oxobutanoate + H+ + Ammonium + Succinate | chloroplast | 2.5.1.48, 4.2.99.9 | - | -
SPMDAT1_2 | Acetyl-CoA + Spermine <-> N1-Acetylspermidine + Coenzyme A | cytosol | - | - | -